One subsystem of AGORA2 Fusobacterium nucleatum subsp animalis 7 1, a genome-scale metabolic model of Fusobacterium nucleatum subsp animalis 7 1, version 2.01: 14 reactions and 10 genes.

1. succinate dehyrdogenase, EC 1.3.99.1
   Flavin adenine dinucleotide reduced + Ubiquinone-8 <=> Flavin adenine dinucleotide oxidized + Ubiquinol-8  (cytosol)
   MetaNetX MNXR84240

2. aconitase (half-reaction A, Citrate hydro-lyase), EC 4.2.1.3
   Citrate <=> cis-Aconitate + Water  (cytosol)
   Genes: 457405.3.peg.629
   MetaNetX MNXR443

3. aconitase (half-reaction B, Isocitrate hydro-lyase), EC 4.2.1.3
   cis-Aconitate + Water <=> Isocitrate  (cytosol)
   Genes: 457405.3.peg.629
   MetaNetX MNXR30609

4. Isocitrate Dehydrogenase (NADP), EC 1.1.1.42
   Isocitrate + Nicotinamide adenine dinucleotide phosphate => 2-Oxoglutarate + Carbon dioxide + Nicotinamide adenine dinucleotide phosphate - reduced  (cytosol)

5. Citrate Lyase, EC 4.1.3.6
   Citrate => Acetate + Oxaloacetate  (cytosol)
   Genes: (457405.3.peg.1037 and 457405.3.peg.1038 and 457405.3.peg.1039) or (457405.3.peg.1208 and 457405.3.peg.1209 and 457405.3.peg.1210)
   Rhea 10763; KEGG R00362; MetaNetX MNXR96731

6. citrate synthase, EC 2.3.3.1, 2.3.3.16, 2.3.3.3
   Acetyl-CoA + Water + Oxaloacetate => Citrate + Coenzyme A + proton  (cytosol)

7. Malate Dehydrogenase, EC 1.1.1.299, 1.1.1.37
   L-malate + Nicotinamide adenine dinucleotide <=> proton + Nicotinamide adenine dinucleotide - reduced + Oxaloacetate  (cytosol)
   Rhea 21435; KEGG R00342; MetaNetX MNXR101439

8. phosphoenolpyruvate carboxykinase, EC 4.1.1.49
   ATP + Oxaloacetate => ADP + Carbon dioxide + Phosphoenolpyruvate  (cytosol)
   Genes: 457405.1.1159_20.peg

9. fumarate reductase, EC 1.3.99.1
   Fumarate + Ubiquinol-8 => Ubiquinone-8 + Succinate  (cytosol)

10. succinate dehydrogenase, EC 1.3.5.2
   Flavin adenine dinucleotide oxidized + Succinate <=> Flavin adenine dinucleotide reduced + Fumarate  (cytosol)
   MetaNetX MNXR82874

11. Fumarase, EC 4.2.1.2
   Fumarate + Water <=> L-malate  (cytosol)
   Rhea 12463; KEGG R01082; MetaNetX MNXR99705

12. malic enzyme (NAD), EC 1.1.1.38
   L-malate + Nicotinamide adenine dinucleotide => Carbon dioxide + Nicotinamide adenine dinucleotide - reduced + Pyruvate  (cytosol)
   Genes: 457405.3.peg.1357
   MetaNetX MNXR3470

13. pyruvate carboxylase, EC 6.4.1.1
   ATP + Bicarbonate + Pyruvate => ADP + proton + Oxaloacetate + hydrogenphosphate  (cytosol)
   Genes: 457405.3.peg.1206
   MetaNetX MNXR4112

14. succinate dehydrogenase (irreversible), EC 1.3.5.2
   Ubiquinone-8 + Succinate => Fumarate + Ubiquinol-8  (cytosol)
   MetaNetX MNXR69008

Subsystem: Citric acid cycle